Path2Models BMID000000142219: Lysine biosynthesis
Organism: Bifidobacterium thermophilum RBL67
15 reactions and 14 genes.
The model assigns no subsystems; reactions are grouped by the KEGG pathway of their KEGG reaction, so a group may be only a fragment of its pathway. Arrows are two-way because the pipeline did not curate directions.

- ATP + L-aspartate(1-) ⇌ 4-phosphonato-L-aspartic acid(2-) + ADP in the intracellular. ATP:L-aspartate 4-phosphotransferase (EC 2.7.2.4), encoded by D805_0228 or D805_0229. KEGG R00480.
- H(+) + 4-phosphonato-L-aspartic acid(2-) + NADPH ⇌ L-aspartate 4-semialdehyde + NADP(+) + phosphate in the intracellular. L-Aspartate-4-semialdehyde:NADP+ oxidoreductase (phosphorylating) (EC 1.2.1.11), encoded by D805_0230. KEGG R02291.
- H(+) + NADH(2-) + L-aspartate 4-semialdehyde ⇌ L-homoserine zwitterion + NAD(+) in the intracellular. L-Homoserine:NAD+ oxidoreductase (EC 1.1.1.3), encoded by D805_1541. KEGG R01773.
- H(+) + L-aspartate 4-semialdehyde + NADPH ⇌ L-homoserine zwitterion + NADP(+) in the intracellular. L-homoserine:NADP+ oxidoreductase (EC 1.1.1.3), encoded by D805_1541. KEGG R01775.
- H(+) + NADPH + (S)-2,3-dihydrodipicolinate ⇌ (S)-2,3,4,5-tetrahydrodipicolinate(2-) + NADP(+) in the intracellular. 2,3,4,5-Tetrahydrodipicolinate:NADP+ oxidoreductase (EC 1.3.1.26), encoded by D805_0468. KEGG R04199.
- H(+) + NADH(2-) + (S)-2,3-dihydrodipicolinate ⇌ (S)-2,3,4,5-tetrahydrodipicolinate(2-) + NAD(+) in the intracellular. 2,3,4,5-Tetrahydrodipicolinate:NAD+ oxidoreductase (EC 1.3.1.26), encoded by D805_0468. KEGG R04198.
- H2O + (S)-2,3,4,5-tetrahydrodipicolinate(2-) + succinyl-CoA(5-) ⇌ CoA + L-2-succinylamino-6-oxoheptanedioate(3-) in the intracellular. Succinyl-CoA:2,3,4,5-tetrahydropyridine-2,6-dicarboxylate N-succinyltransferase (EC 2.3.1.117), encoded by D805_1273. KEGG R04365.
- pyruvate + L-aspartate 4-semialdehyde ⇌ H(+) + H2O + (4S)-4-hydroxy-2,3,4,5-tetrahydro-(2S)-dipicolinate in the intracellular. L-aspartate-4-semialdehyde hydro-lyase [adding pyruvate and cyclizing; (2S,4S)-4-hydroxy-2,3,4,5-tetrahydrodipicolinate-forming] (EC 4.3.3.-, 4.3.3.7), encoded by D805_0469. KEGG R10147.
- H(+) + UDP-N-acetylmuramoyl-L-alanyl-D-glutamyl-6-carboxy-L-lysyl-D-alanyl-D-alanine + ADP + phosphate ⇌ UDP-N-acetylmuramoyl-L-alanyl-D-gamma-glutamyl-meso-2,6-diaminoheptanedioate(4-) + ATP + D-alanyl-D-alanine in the intracellular. UDP-N-acetylmuramoyl-L-alanyl-D-glutamyl-meso-2,6-diaminoheptanedioate:D-alanyl-D-alanine ligase(ADP-forming) (EC 6.3.2.10, 6.3.2.15), encoded by D805_0609. KEGG R04617.
- H(+) + UDP-N-acetylmuramoyl-L-alanyl-D-gamma-glutamyl-meso-2,6-diaminoheptanedioate(4-) + ADP + phosphate ⇌ ATP + meso-2,6-diaminopimelic acid dizwitterion + UDP-N-acetylmuramoyl-L-alanyl-D-glutamate(4-) in the intracellular. UDP-N-acetylmuramoyl-L-alanyl-D-glutamate:(L)-meso-2,6-diaminoheptanedioate gamma-ligase (ADP-forming) (EC 6.3.2.13), encoded by D805_0661. KEGG R02788.
- (2S,6S)-2,6-diaminopimelic acid dizwitterion ⇌ meso-2,6-diaminopimelic acid dizwitterion in the intracellular. LL-2,6-Diaminoheptanedioate 2-epimerase (EC 5.1.1.7), encoded by D805_0533. KEGG R02735.
- H(+) + meso-2,6-diaminopimelic acid dizwitterion ⇌ CO(2) + L-lysinium(1+) in the intracellular. meso-2,6-diaminoheptanedioate carboxy-lyase (L-lysine-forming) (EC 4.1.1.20), encoded by D805_1542. KEGG R00451.
- (S)-2-acetamido-6-oxopimelate(2-) + L-glutamate ⇌ N-acetyl-LL-2,6-diaminopimelate(1-) + 2-oxoglutarate in the intracellular. R04467 (EC 2.6.1.-), encoded by D805_0525. KEGG R04467.
- succinate(2-) + (2S,6S)-2,6-diaminopimelic acid dizwitterion ⇌ N-(3-carboxylatopropionyl)-LL-2,6-diaminopimelate(2-) + H2O in the intracellular. N-Succinyl-LL-2,6-diaminoheptanedioate amidohydrolase (EC 3.5.1.18), encoded by D805_1535. KEGG R02734.
- H2O + but-1-ene-1,2,4-tricarboxylate ⇌ (2R)-homocitrate in the intracellular. 2-Hydroxybutane-1,2,4-tricarboxylate hydro-lyase (EC 4.2.1.114, 4.2.1.36, 4.2.1.79), encoded by D805_0711. KEGG R03444.